Phenylalanine metabolism in Lentilactobacillus kisonensis F0435
Subsystem of Lactobacillus kisonensis F0435 (Tjmoutinho/Lactobacillus), a genome-scale metabolic model of Lentilactobacillus kisonensis F0435. It holds 6 reactions and 8 genes.
The model file names no subsystems; reactions are grouped by the subsystem or pathway that their identifiers have in BiGG, VMH, KEGG or MetaCyc, so a group may be only a fragment of its pathway.

- H2O + H+ + 2-Phenylacetamide <-> NH3 + PACT in the cytosol. 2-phenylacetamide amidohydrolase (EC 3.5.1.4), encoded by 797516_._3_._peg_._2095.
- NAD + CoA + Acetaldehyde <-> NADH + Acetyl-CoA + H+ in the cytosol. acetaldehyde:NAD+ oxidoreductase (CoA-acetylating) (EC 1.2.1.10), encoded by 797516_._3_._peg_._147.
- H2O + 2-Hydroxy-6-oxonona-2,4-diene-1,9-dioate -> Succinate + H+ + Oxopent-4-enoate in the cytosol. 2-Hydroxy-6-oxonona-2,4-diene-1,9-dioate succinylhydrolase (EC 3.7.1.-, 3.7.1.14), encoded by 797516_._3_._peg_._2701.
- H2O + 2-Hydroxy-6-ketononatrienedioate -> H+ + Fumarate + Oxopent-4-enoate in the cytosol. 2-hydroxy-6-ketononotrienedioate hydrolase (EC 3.7.1.-, 3.7.1.14), encoded by 797516_._3_._peg_._2701.
- NAD + 4 H+ + (3S)-3-Hydroxyadipyl-CoA <-> NADH + 3-Oxoadipyl-CoA in the cytosol. (S)-3-hydroxyacyl-CoA:NAD+ oxidoreductase (EC 1.1.1.157, 1.1.1.35), encoded by (797516_._3_._peg_._1198 or 797516_._3_._peg_._1199 or 797516_._3_._peg_._722) or (797516_._3_._peg_._1198 or 797516_._3_._peg_._1199 or 797516_._3_._peg_._722).
- 2-Oxoglutarate + L-Phenylalanine <-> L-Glutamate + Phenylpyruvate in the cytosol. L-Phenylalanine:2-oxoglutarate aminotransferase (EC 2.6.1.1, 2.6.1.5, 2.6.1.57), encoded by 797516_._3_._peg_._888 or 797516_._3_._peg_._881.